AGORA2 Acinetobacter baumannii NIPH 190: Vitamin B6 metabolism
Organism: Acinetobacter baumannii NIPH 190
10 reactions and 9 genes.

1. Erythrose 4-phosphate dehydrogenase (E4PD), EC 1.2.1.72
   D-Erythrose 4-phosphate + H2O + NAD+ <=> 4-Phospho-D-erythronate + 2 H+ + NADH  (cytosol)
   Genes: 1217640.3.2534.peg
   MetaNetX MNXR1822

2. Erythronate 4-phosphate (4per) dehydrogenase (PERD), EC 1.1.1.290
   4-Phospho-D-erythronate + NAD+ <=> H+ + NADH + 2-Oxo-3-hydroxy-4-phosphobutanoate  (cytosol)
   Genes: 1217640.3.824_3.peg
   MetaNetX MNXR4160

3. O-Phospho-4-hydroxy-L-threonine:2-oxoglutarate aminotransferase (OHPBAT), EC 2.6.1.52
   L-glutamate + 2-Oxo-3-hydroxy-4-phosphobutanoate <=> 2-Oxoglutarate + O-Phospho-4-hydroxy-L-threonine  (cytosol)
   Genes: 1217640.3.845.peg
   MetaNetX MNXR32039

4. 4-Hydroxy-L-threonine synthase (4HTHRS), EC 4.2.3.1
   H2O + O-Phospho-4-hydroxy-L-threonine => 4-Hydroxy-L-threonine + phosphate  (cytosol)
   Genes: F962_RS21940
   MetaNetX MNXR239

5. NAD-dependent threonine 4-phosphate dehydrogenase (PHTHRDH), EC 1.1.1.262
   NAD+ + O-Phospho-4-hydroxy-L-threonine <=> 2-Amino-3-oxo-4-phosphonooxybutyrate + H+ + NADH  (cytosol)
   Genes: 1217640.3.507_6.peg
   MetaNetX MNXR85368

6. pyridoxine 5-phosphate synthase (PDX5PSYN), EC 2.6.99.2
   3-Amino-2-oxopropyl phosphate + 1-deoxy-D-xylulose 5-phosphate => 2 H2O + H+ + Pyridoxine 5-phosphate + phosphate  (cytosol)
   Genes: 1217640.3.922.peg
   MetaNetX MNXR8716

7. Pyridoxine 5-Phosphate Oxidase (PDX5PO), EC 1.4.3.5
   O2 + Pyridoxine 5-phosphate => Hydrogen peroxide + Pyridoxal 5-phosphate  (cytosol)
   Genes: 1217640.3.173.peg
   MetaNetX MNXR4138

8. pyridoxine 5-phosphate oxidase (anaerboic (PDX5PO2), EC 1.4.3.5
   NAD+ + Pyridoxine 5-phosphate => H+ + NADH + Pyridoxal 5-phosphate  (cytosol)

9. Pyridoxine biosynthesis glutamine amidotransferase (PLPS), EC 2.4.2.-
   Glyceraldehyde 3-phosphate + L-glutamine + D-ribulose 5-phosphate(2-) => L-glutamate + 3 H2O + H+ + phosphate + Pyridoxal 5-phosphate  (cytosol)
   Genes: F962_RS18920
   MetaNetX MNXR79873

10. Pyridoxamine 5-Phosphate Oxidase (PYAM5POr), EC 1.4.3.5
   H2O + O2 + Pyridoxamine 5-phosphate => Hydrogen peroxide + Ammonium + Pyridoxal 5-phosphate  (cytosol)
   Genes: F962_RS06250
   MetaNetX MNXR84084

Genes: F962_RS21940, 1217640.3.2534.peg, 1217640.3.845.peg, 1217640.3.173.peg, 1217640.3.922.peg, 1217640.3.824_3.peg, 1217640.3.507_6.peg, F962_RS18920, F962_RS06250